Pathway: RNA degradation - Pseudomonas sp. Os17
KEGG pathway psos03018
Organism: Pseudomonas sp. Os17 (Prokaryotes > Bacteria > other Gammaproteobacteria > Pseudomonas)
Derived from the reference map by orthology, which does not show that the pathway is active here.
Class: Genetic Information Processing > Folding, sorting and degradation

The correct processing, quality control and turnover of cellular RNA molecules are critical to many aspects in the expression of genetic information. In eukaryotes, two major pathways of mRNA decay exist and both pathways are initiated by poly(A) shortening of the mRNA. In the 5' to 3' pathway, this is followed by decapping which then permits the 5' to 3' exonucleolytic degradation of transcripts. In the 3' to 5' pathway, the exosome, a large multisubunit complex, plays a key role. The exosome exists in archaeal cells, too. In bacteria, endoribonuclease E, a key enzyme involved in RNA decay and processing, organizes a protein complex called degradosome. RNase E or R interacts with the phosphate-dependent exoribonuclease polynucleotide phosphorylase, DEAD-box helicases, and additional factors in the RNA-degrading complex.

Genes:
- rppH (POS17_5844): RNA pyrophosphohydrolase [K08311; EC 3.6.1.-]
- rne (POS17_1801): ribonuclease E [K08300; EC 3.1.26.12]
- POS17_1043: ATP-dependent RNA helicase RhlB [K03732; EC 5.6.2.7]
- eno (POS17_1201): phosphopyruvate hydratase [K01689; EC 4.2.1.11]
- pnp (POS17_0848): polynucleotide phosphorylase [K00962; EC 2.7.7.8]
- rhlE_2 (POS17_5737): ATP-dependent RNA helicase [K11927; EC 5.6.2.7]
- rhlE_1 (POS17_5363): ATP-dependent RNA helicase [K11927; EC 5.6.2.7]
- POS17_0569: ribonuclease R [K12573; EC 3.1.13.1]
- POS17_4327: DEAD-box ATP dependent DNA helicase [K05592; EC 5.6.2.7]
- POS17_0296: ATP-dependent DNA helicase RecQ [K03654; EC 5.6.2.4]
- POS17_1598: ATP-dependent DNA helicase RecQ [K03654; EC 5.6.2.4]
- rho (POS17_5926): transcription termination factor Rho [K03628]
- dnaK (POS17_0828): molecular chaperone DnaK [K04043]
- groEL (POS17_4814): chaperonin GroEL [K04077; EC 5.6.1.7]
- hfq (POS17_0559): RNA-binding protein Hfq [K03666]
- POS17_5934: polyphosphate kinase [K00937; EC 2.7.4.1]
- POS17_4956: polyphosphate kinase 2 [K22468; EC 2.7.4.34]
- POS17_5242: poly(A) polymerase [K00970; EC 2.7.7.19]
